SRR9220617.asm1 (Gibbons-Lab/2021_microbiome_course_data): Histidine metabolism
Organism: an organism or community that the file does not name
13 reactions and 14 genes.
The model file names no subsystems; reactions are grouped by the subsystem or pathway that their identifiers have in BiGG, VMH, KEGG or MetaCyc, so a group may be only a fragment of its pathway.

- ATP + Alpha-D-Ribose 5-phosphate ⇌ AMP + H+ + 5-Phospho-alpha-D-ribose 1-diphosphate in the cytosol. Phosphoribosylpyrophosphate synthetase (EC 2.7.6.1), encoded by k141_105_30 or k141_69_143.
- ATP + 5-Phospho-alpha-D-ribose 1-diphosphate → Diphosphate + 1-(5-Phosphoribosyl)-ATP in the cytosol. ATP phosphoribosyltransferase (EC 2.4.2.17), encoded by k141_32_12.
- H2O + 1-(5-Phosphoribosyl)-ATP → H+ + Diphosphate + 1-(5-Phosphoribosyl)-AMP in the cytosol. Phosphoribosyl-ATP pyrophosphatase (EC 3.6.1.31), encoded by k141_165_215 or k141_32_11 or k141_32_5.
- H2O + 1-(5-Phosphoribosyl)-AMP → 1-(5-Phosphoribosyl)-5-[(5-phosphoribosylamino)methylideneamino]imidazole-4-carboxamide in the cytosol. Phosphoribosyl-AMP cyclohydrolase (EC 3.5.4.19), encoded by k141_32_11 or k141_32_5.
- 1-(5-Phosphoribosyl)-5-[(5-phosphoribosylamino)methylideneamino]imidazole-4-carboxamide ⇌ 5-[(5-phospho-1-deoxyribulos-1-ylamino)methylideneamino]-1-(5-phosphoribosyl)imidazole-4-carboxamide in the cytosol. 1-(5-phosphoribosyl)-5-[(5-phosphoribosylamino)methylideneamino)imidazole-4-carboxamide isomerase (EC 5.3.1.16), encoded by k141_32_7.
- L-Glutamine + 5-[(5-phospho-1-deoxyribulos-1-ylamino)methylideneamino]-1-(5-phosphoribosyl)imidazole-4-carboxamide → 5-Amino-1-(5-Phospho-D-ribosyl)imidazole-4-carboxamide + D-erythro-1-(Imidazol-4-yl)glycerol 3-phosphate + L-Glutamate + H+ in the cytosol. Imidazole-glycerol-3-phosphate synthase (EC 2.4.2.-, 4.1.3.-), encoded by k141_32_6 or k141_32_8 or (k141_32_6 and k141_32_8).
- D-erythro-1-(Imidazol-4-yl)glycerol 3-phosphate → H2O + 3-(Imidazol-4-yl)-2-oxopropyl phosphate in the cytosol. Imidazoleglycerol-phosphate dehydratase (EC 4.2.1.19), encoded by k141_32_9.
- L-Glutamate + 3-(Imidazol-4-yl)-2-oxopropyl phosphate → 2-Oxoglutarate + L-Histidinol phosphate in the cytosol. Histidinol-phosphate transaminase (EC 2.6.1.9), encoded by k141_139_110 or k141_32_10 or k141_98_188.
- H2O + L-Histidinol phosphate → L-Histidinol + Phosphate in the cytosol. Histidinol-phosphatase (EC 3.1.3.15), encoded by k141_0_85 or k141_32_9.
- H2O + L-Histidinol + 2 NAD+ → 3 H+ + L-Histidine + 2 NADH in the cytosol. Histidinol dehydrogenase, cytosol (EC 1.1.1.23), encoded by k141_32_11.
- H2O + L-Histidinol + 2 NAD+ → 3 H+ + L-Histidine + 2 NADH in the cytosol. Histidinol dehydrogenase (EC 1.1.1.23), encoded by k141_32_11.
- L-Histidinol + NAD+ ⇌ H+ + L-histidinal + NADH in the cytosol. Histidinol dehydrogenase step (Histidinal forming), encoded by k141_32_11.
- H2O + L-histidinal + NAD+ → 2 H+ + L-Histidine + NADH in the cytosol. Histidinol dehydrogenase (histidine forming), encoded by k141_32_11.

Genes: k141_32_12, k141_32_11, k141_0_85, k141_32_9, k141_139_110, k141_32_10, k141_98_188, k141_32_6, k141_32_8, k141_32_5, k141_165_215, k141_32_7, k141_105_30, k141_69_143